Purine metabolism in Acinetobacter baumannii strain 470.1737
Subsystem of iCN718 strain model 470.1737, a genome-scale metabolic model of Acinetobacter baumannii strain 470.1737. It holds 41 reactions and 28 genes.

- AMP C10H12N5O7P + H2O => Adenosine + Phosphate in the cytosol. 5'-nucleotidase (AMP) (EC 3.1.3.5), encoded by ABAYE1047 or ABAYE1886.
- Adenosine + H2O + H+ => Inosine + Ammonium in the cytosol. Adenosine deaminase (EC 3.5.4.4), encoded by ABAYE2601 or ABAYE3101.
- DAMP C10H12N5O6P + H2O <=> Deoxyadenosine + Phosphate in the cytosol. 5'-nucleotidase (dAMP) (EC 3.1.3.5, 3.1.3.89), encoded by ABAYE1047 or ABAYE1886.
- Deoxyadenosine + H2O + H+ <=> Deoxyinosine + Ammonium in the cytosol. Deoxyadenosine deaminase (EC 3.5.4.4), encoded by ABAYE2601 or ABAYE3101.
- ATP C10H12N5O13P3 + IDP C10H11N4O11P2 <=> ADP C10H12N5O10P2 + ITP C10H11N4O14P3 in the cytosol. Nucleoside diphosphate kinase  ATPIDP (EC 2.7.4.6), encoded by ABAYE3267.
- H2O + ITP C10H11N4O14P3 => H+ + IMP + Diphosphate in the cytosol. Nucleoside triphosphate pyrophosphorylase (itp) (EC 3.6.1.-, 3.6.1.8, 3.6.1.9), encoded by ABAYE3179.
- H2O + IMP => Inosine + Phosphate in the cytosol. 5'-nucleotidase (IMP) (EC 3.1.3.5, 3.1.3.99), encoded by ABAYE1047 or ABAYE1886.
- ATP C10H12N5O13P3 + DIDP; 2'-deoxyinosine-5'-diphosphate(3-) <=> ADP C10H12N5O10P2 + DITP(4-) in the cytosol. Nucleoside-diphosphate kinase (ATP dIDP) (EC 2.7.4.6), encoded by ABAYE3267.
- DITP(4-) + H2O => DIMP C10H12N4O7P + H+ + Diphosphate in the cytosol. Nucleoside triphosphate pyrophosphorylase (ditp) (EC 3.6.1.-, 3.6.1.66), encoded by ABAYE3179.
- ATP C10H12N5O13P3 + GTP C10H12N5O14P3 => AMP C10H12N5O7P + Guanosine 3'-diphosphate 5'-triphosphate + H+ in the cytosol. GTP diphosphokinase (EC 2.7.6.5), encoded by ABAYE3181.
- H2O + Guanosine 3',5'-bis(diphosphate) <=> GDP C10H12N5O11P2 + Diphosphate in the cytosol. Guanosine-3',5'-bis(diphosphate) 3'-diphosphatase (EC 3.1.7.2), encoded by ABAYE0310.
- AMP C10H12N5O7P + ATP C10H12N5O13P3 <=> 2 ADP C10H12N5O10P2 in the cytosol. Adenylate kinase (EC 2.7.4.3), encoded by ABAYE2767.
- ADP C10H12N5O10P2 + Reduced thioredoxin => DADP C10H12N5O9P2 + H2O + Oxidized thioredoxin in the cytosol. Ribonucleoside-diphosphate reductase (ADP) (EC 1.17.4.1), encoded by ABAYE3065 and ABAYE3067.
- ATP C10H12N5O13P3 + DADP C10H12N5O9P2 <=> ADP C10H12N5O10P2 + DATP C10H12N5O12P3 in the cytosol. Nucleoside-diphosphate kinase (ATP:dADP) (EC 2.7.4.6), encoded by ABAYE3267.
- DATP C10H12N5O12P3 + GMP C10H12N5O8P <=> DADP C10H12N5O9P2 + GDP C10H12N5O11P2 in the cytosol. Guanylate kinase  GMPdATP (EC 2.7.4.8), encoded by ABAYE0312.
- ATP C10H12N5O13P3 + DAMP C10H12N5O6P <=> ADP C10H12N5O10P2 + DADP C10H12N5O9P2 in the cytosol. Deoxyadenylate kinase (EC 2.7.4.11, 2.7.4.13, 2.7.4.3), encoded by ABAYE2767.
- ATP C10H12N5O13P3 + GDP C10H12N5O11P2 <=> ADP C10H12N5O10P2 + GTP C10H12N5O14P3 in the cytosol. Nucleoside-diphosphate kinase (ATP:GDP) (EC 2.7.4.6), encoded by ABAYE3267.
- GDP C10H12N5O11P2 + Reduced thioredoxin => DGDP C10H12N5O10P2 + H2O + Oxidized thioredoxin in the cytosol. Ribonucleoside-diphosphate reductase (GDP) (EC 1.17.4.1), encoded by ABAYE3065 and ABAYE3067.
- ATP C10H12N5O13P3 + DGMP C10H12N5O7P <=> ADP C10H12N5O10P2 + DGDP C10H12N5O10P2 in the cytosol. Deoxyguanylate kinase (dGMP:ATP) (EC 2.7.4.12, 2.7.4.13, 2.7.4.8), encoded by ABAYE0312.
- ATP C10H12N5O13P3 + DGDP C10H12N5O10P2 <=> ADP C10H12N5O10P2 + DGTP C10H12N5O13P3 in the cytosol. Nucleoside-diphosphate kinase (ATP:dGDP) (EC 2.7.4.6), encoded by ABAYE3267.
- DGTP C10H12N5O13P3 + H2O => Deoxyguanosine + Inorganic triphosphate in the cytosol. Nucleoside triphosphate tripolyhydrolase (EC 3.1.5.1), encoded by ABAYE0911.
- DGMP C10H12N5O7P + H2O <=> Deoxyguanosine + Phosphate in the cytosol. 5'-nucleotidase (dGMP) (EC 3.1.3.5, 3.1.3.89), encoded by ABAYE1047 or ABAYE1886.
- DGTP C10H12N5O13P3 + H2O => DGMP C10H12N5O7P + H+ + Diphosphate in the cytosol. Nucleoside triphosphate pyrophosphorylase (dgtp) (EC 3.6.1.-, 3.6.1.19, 3.6.1.9), encoded by ABAYE3179.
- ADPribose C15H21N5O14P2 + H2O => AMP C10H12N5O7P + 2 H+ + Alpha-D-Ribose 5-phosphate in the cytosol. ADPribose diphosphatase (EC 3.6.1.13), encoded by ABAYE3519.
- ATP C10H12N5O13P3 + Alpha-D-Ribose 5-phosphate <=> AMP C10H12N5O7P + H+ + 5-Phospho-alpha-D-ribose 1-diphosphate in the cytosol. Phosphoribosylpyrophosphate synthetase (EC 2.7.6.1), encoded by ABAYE1789 or ABAYE2981.
- Hypoxanthine + 5-Phospho-alpha-D-ribose 1-diphosphate => IMP + Diphosphate in the cytosol. Hypoxanthine phosphoribosyltransferase (Hypoxanthine) (EC 2.4.2.8), encoded by ABAYE3887.
- 5-Phospho-alpha-D-ribose 1-diphosphate + Xanthine => Diphosphate + Xanthosine 5'-phosphate in the cytosol. Xanthine phosphoribosyltransferase (EC 2.4.2.22, 2.4.2.8), encoded by ABAYE3887.
- H2O + Xanthosine 5'-phosphate => Phosphate + Xanthosine in the cytosol. 5'-nucleotidase (XMP) (EC 3.1.3.5), encoded by ABAYE1047 or ABAYE1886.
- Adenine + 5-Phospho-alpha-D-ribose 1-diphosphate <=> AMP C10H12N5O7P + Diphosphate in the cytosol. Adenine phosphoribosyltransferase (EC 2.4.2.7, 2.4.2.8), encoded by ABAYE3887.
- P1,P4-Bis(5'-adenosyl) tetraphosphate + H2O => 2 ADP C10H12N5O10P2 + 2 H+ in the cytosol. Ap4A hydrolase (EC 3.6.1.41), encoded by ABAYE0491.
- H2O + Hypoxanthine + NAD+ <=> H+ + NADH + Xanthine in the cytosol. Hypoxanthine dehydrogenase (EC 1.17.1.4), encoded by ABAYE1114 and ABAYE1115.
- H2O + NAD+ + Xanthine <=> H+ + NADH + Urate C5H4N4O3 in the cytosol. Xanthine dehydrogenase (EC 1.17.1.4), encoded by ABAYE1114 and ABAYE1115.
- Guanine + H2O + H+ <=> Ammonium + Xanthine in the cytosol. Guanine deaminase (EC 3.5.4.3), encoded by ABAYE2396 or ABAYE3885.
- Guanosine 3,5-bis(diphosphate) + H+ + Phosphate => Guanosine 3'-diphosphate 5'-triphosphate + H2O in the cytosol. Polyphosphate phosphohydrolase, encoded by ABAYE3154.
- GTP C10H12N5O14P3 + H2O => GMP C10H12N5O8P + H+ + Diphosphate in the cytosol. Nucleoside triphosphate pyrophosphorylase (gtp) (EC 3.6.1.-, 3.6.1.8, 3.6.1.9), encoded by ABAYE3179.
- GMP C10H12N5O8P + H2O => Guanosine + Phosphate in the cytosol. 5'-nucleotidase (GMP) (EC 3.1.3.5), encoded by ABAYE1047 or ABAYE1886.
- H2O + XTP => H+ + Diphosphate + Xanthosine 5'-phosphate in the cytosol. Nucleoside triphosphate pyrophosphorylase (xtp) (EC 3.6.1.-, 3.6.1.66), encoded by ABAYE3179.
- 5-amino-1-(5-phospho-D-ribosyl)imidazole + CO2 <=> 5-amino-1-(5-phospho-D-ribosyl)imidazole-4-carboxylate + H+ in the cytosol. Phosphoribosylaminoimidazole carboxylase (EC 4.1.1.21), encoded by ABAYE1027.
- ATP C10H12N5O13P3 => ADP C10H12N5O10P2 + Phosphate in the cytosol. ATPB, encoded by ABAYE3296.
- Allantoate + H2O + H+ <=> (-)-Ureidoglycolate + Urea CH4N2O in the cytosol. ATAH_1, encoded by ABAYE2292 or ABAYE2344.
- H2O + 2 H+ + (-)-Ureidoglycolate => CO2 + Glyoxylate + 2 Ammonium in the cytosol. Ureidoglycolate hydrolase (EC 3.5.1.116, 3.5.3.19), encoded by ABAYE0127.

Genes: ABAYE1789, ABAYE2981, ABAYE2601, ABAYE3101, ABAYE1047, ABAYE1886, ABAYE0312, ABAYE3267, ABAYE3887, ABAYE0911, ABAYE3181, ABAYE0310, ABAYE2767, ABAYE3065, ABAYE3067, ABAYE3519, ABAYE0491, ABAYE1114, ABAYE1115, ABAYE0127, ABAYE2396, ABAYE3885, ABAYE3154, ABAYE3179, ABAYE1027, ABAYE3296, ABAYE2292, ABAYE2344